One subsystem of 1778263.0 (lanl/friendlyNets), a genome-scale metabolic model of Candidatus Hoaglandella endobia: 75 reactions and 13 genes.
The model file names no subsystems; reactions are grouped by the subsystem or pathway that their identifiers have in BiGG, VMH, KEGG or MetaCyc, so a group may be only a fragment of its pathway.

1. hydrogenase (ubiquinone-8: 2 protons) (periplasm), EC 1.18.99.1
   H2 [cytosol] + Ubiquinone-8 [cytosol] + 2 H+ [cytosol] => 2 H+ [extracellular space] + Ubiquinol-8 [cytosol]
   Genes: CUX97182.1

2. phosphate ABC transporter permease protein
   PPi [cytosol] + H+ [cytosol] => PPi [extracellular space] + H+ [extracellular space]
   Genes: CUX97254.1

3. salicin transport via PEP:Pyr PTS
   Phosphoenolpyruvate [cytosol] + Salicin [extracellular space] <=> Pyruvate [cytosol] + Salicin-6P [cytosol]
   Genes: CUX97354.1

4. D-glucosamine transport via PEP:Pyr PTS
   GLUM [extracellular space] + Phosphoenolpyruvate [cytosol] <=> D-Glucosamine phosphate [cytosol] + Pyruvate [cytosol]
   Genes: CUX97354.1

5. D-fructose transport via PEP:Pyr PTS
   D-Fructose [extracellular space] + Phosphoenolpyruvate [cytosol] <=> D-fructose-1-phosphate [cytosol] + Pyruvate [cytosol]
   Genes: CUX97354.1

6. mannitol transport via PEP:Pyr PTS
   D-Mannitol [extracellular space] + Phosphoenolpyruvate [cytosol] <=> D-mannitol-1-phosphate [cytosol] + Pyruvate [cytosol]
   Genes: CUX97354.1

7. maltose transport via PEP:Pyr PTS
   Maltose [extracellular space] + Phosphoenolpyruvate [cytosol] <=> maltose-6-phosphate [cytosol] + Pyruvate [cytosol]
   Genes: CUX97354.1

8. sucrose transport via PEP:Pyr PTS
   Sucrose [extracellular space] + Phosphoenolpyruvate [cytosol] <=> 6-Phosphosucrose [cytosol] + Pyruvate [cytosol]
   Genes: CUX97354.1

9. Galactitol transport via PEP:Pyr PTS
   Dulcose [extracellular space] + Phosphoenolpyruvate [cytosol] <=> Galactitol 1-phosphate [cytosol] + Pyruvate [cytosol]
   Genes: CUX97354.1

10. N-Acetyl-D-glucosamine transport via PEP:Pyr PTS
   N-Acetyl-D-glucosamine [extracellular space] + Phosphoenolpyruvate [cytosol] <=> N-Acetyl-D-glucosamine 6-phosphate [cytosol] + Pyruvate [cytosol]
   Genes: CUX97354.1

11. arbutin transport via PEP:Pyr PTS
   Ursin [extracellular space] + Phosphoenolpyruvate [cytosol] <=> Arbutin-6P [cytosol] + Pyruvate [cytosol]
   Genes: CUX97354.1

12. D-sorbitol transport via PEP:Pyr PTS (periplasm)
   Sorbitol [extracellular space] + Phosphoenolpyruvate [cytosol] <=> Sorbitol 6-phosphate [cytosol] + Pyruvate [cytosol]
   Genes: CUX97354.1

13. D-mannose transport via PEP:Pyr PTS
   D-Mannose [extracellular space] + Phosphoenolpyruvate [cytosol] <=> D-mannose-6-phosphate [cytosol] + Pyruvate [cytosol]
   Genes: CUX97354.1 or CUX97403.1 or CUX97402.1 or CUX97404.1 or CUX97402.1

14. D-glucose transport via PEP:Pyr PTS
   D-Glucose [extracellular space] + Phosphoenolpyruvate [cytosol] <=> D-glucose-6-phosphate [cytosol] + Pyruvate [cytosol]
   Genes: CUX97354.1 or CUX97355.1

15. trehalose transport via PEP:Pyr PTS
   TRHL [extracellular space] + Phosphoenolpyruvate [cytosol] <=> Trehalose 6-phosphate [cytosol] + Pyruvate [cytosol]
   Genes: CUX97354.1

16. cytochrome oxidase bo3 (ubiquinol-8: 2.5 protons)
   0.5 O2 [cytosol] + 2.5 H+ [cytosol] + Ubiquinol-8 [cytosol] => H2O [cytosol] + 2.5 H+ [extracellular space] + Ubiquinone-8 [cytosol]
   Genes: CUX97181.1 and CUX97182.1

17. Inorganic phosphate transporter, EC 2.A.20.-.-
   Phosphate [cytosol] + H+ [cytosol] => Phosphate [extracellular space] + H+ [extracellular space]
   Genes: CUX97254.1

18. manganese transport in via proton symport, EC 2.A.55.-.-
   Mn2+ [extracellular space] + H+ [extracellular space] => Mn2+ [cytosol] + H+ [cytosol]
   Genes: CUX97049.1

19. cobalt (Co+2) transport via diffusion (extracellular to periplasm)
   Co2+ [cytosol] <=> Co2+ [extracellular space]
   Genes: CUX97114.1

20. cytochrome oxidase bd (menaquinol-8: 2 protons) (periplasm)
   0.5 O2 [cytosol] + 2 H+ [cytosol] + Menaquinol 8 [cytosol] => H2O [cytosol] + 2 H+ [extracellular space] + Menaquinone 8 [cytosol]
   Genes: CUX97182.1 or CUX97181.1

21. ABC-type manganese permease complex, EC 3.6.3.35, 3.A.1.15.-, 7.2.2.c
   H2O [cytosol] + ATP [cytosol] + Mn2+ [extracellular space] => ADP [cytosol] + Phosphate [cytosol] + Mn2+ [cytosol] + H+ [cytosol]
   Genes: CUX97015.1

22. H2Ot5
   H2O [cytosol] => H2O [extracellular space]

23. ATP phosphohydrolase (ferric-ion-transporting), EC 3.6.3.30, 7.2.2.e
   fe3 [extracellular space] + H2O [cytosol] + ATP [cytosol] => fe3 [cytosol] + ADP [cytosol] + Phosphate [cytosol] + H+ [cytosol]

24. O2 transport via diffusion
   O2 [extracellular space] <=> O2 [cytosol]

25. CO2 transporter via diffusion
   CO2 [extracellular space] <=> CO2 [cytosol]

26. 4-Hydroxybenzoate transport via proton symport
   H+ [extracellular space] + 4-Hydroxybenzoate [extracellular space] => 4-Hydroxybenzoate [cytosol] + H+ [cytosol]

27. AMP transport in/out via proton symport
   AMP [extracellular space] + H+ [extracellular space] => AMP [cytosol] + H+ [cytosol]

28. CoA transporter
   CoA [extracellular space] => CoA [cytosol]

29. Glycogen transport via proton symport
   H+ [extracellular space] + Glycogen [extracellular space] => Glycogen [cytosol] + H+ [cytosol]

30. Dipeptide transport via ABC system (ala-thr), EC 3.A.1.5.-
   H2O [cytosol] + ATP [cytosol] + ala-L-Thr-L [extracellular space] => ADP [cytosol] + Phosphate [cytosol] + H+ [cytosol] + ala-L-Thr-L [cytosol]

31. calcium transport in/out via proton antiporter, EC 2.A.19.-.-
   Ca2+ [extracellular space] + H+ [cytosol] => Ca2+ [cytosol] + H+ [extracellular space]

32. Copper transport via ABC system
   H2O [cytosol] + ATP [cytosol] + Cu2+ [extracellular space] => ADP [cytosol] + Phosphate [cytosol] + Cu2+ [cytosol] + H+ [cytosol]

33. NMN permease (periplasm)
   Nicotinamide ribonucleotide [extracellular space] => Nicotinamide ribonucleotide [cytosol]

34. Transport of 7,8-diaminononanoate, extracellular
   7-8-Diaminononanoate [cytosol] + H+ [cytosol] => H+ [extracellular space] + 7-8-Diaminononanoate [extracellular space]

35. S-adenosylmethionine permease SAM3
   S-Adenosyl-L-methionine [extracellular space] + H+ [extracellular space] => S-Adenosyl-L-methionine [cytosol] + H+ [cytosol]

36. Branched chain amino acid:H+ symporter (Isoleucine)
   H+ [extracellular space] + L-Isoleucine [extracellular space] => H+ [cytosol] + L-Isoleucine [cytosol]

37. spermidine transport via ABC system, EC 3.6.3.31
   H2O [cytosol] + ATP [cytosol] + Spermidine [extracellular space] => ADP [cytosol] + Phosphate [cytosol] + H+ [cytosol] + Spermidine [cytosol]

38. dTMP transport in/out via proton symport
   H+ [extracellular space] + dTMP [extracellular space] => H+ [cytosol] + dTMP [cytosol]

39. putrescine transport via ABC system, EC 3.6.3.31
   H2O [cytosol] + ATP [cytosol] + Putrescine [extracellular space] => ADP [cytosol] + Phosphate [cytosol] + H+ [cytosol] + Putrescine [cytosol]

40. riboflavin transport in via proton symport
   H+ [extracellular space] + Riboflavin [extracellular space] => H+ [cytosol] + Riboflavin [cytosol]

41. Heme transport via ABC system
   H2O [cytosol] + ATP [cytosol] + Heme [extracellular space] => ADP [cytosol] + Phosphate [cytosol] + Heme [cytosol] + H+ [cytosol]

42. L-lysine transport in via proton symport (periplasm)
   L-Lysine [extracellular space] + H+ [extracellular space] => L-Lysine [cytosol] + H+ [cytosol]

43. chorismate transport in/out via proton symport
   H+ [extracellular space] + Chorismate [extracellular space] => H+ [cytosol] + Chorismate [cytosol]

44. L-tryptophan transport in via proton symport, EC 2.A.3.1.-
   L-Tryptophan [extracellular space] + H+ [extracellular space] => L-Tryptophan [cytosol] + H+ [cytosol]

45. NADP transporter
   NADP [extracellular space] => NADP [cytosol]

46. Glycine betaine transport via proton symport, reversible, EC 2.A.1.6.-
   H+ [extracellular space] + BET [extracellular space] => H+ [cytosol] + BET [cytosol]

47. oligopeptide-transporting ATPase, EC 3.6.3.23, 3.A.1.5.-
   H2O [cytosol] + ATP [cytosol] + Ala-Leu [extracellular space] => ADP [cytosol] + Phosphate [cytosol] + H+ [cytosol] + Ala-Leu [cytosol]

48. Transport of 8-amino-7-oxononanoate, extracellular
   H+ [extracellular space] + 8-Amino-7-oxononanoate [extracellular space] => H+ [cytosol] + 8-Amino-7-oxononanoate [cytosol]

49. ATP phosphohydrolase (polar-amino-acid-importing), EC 3.6.3.21, 3.A.1.3.-
   H2O [cytosol] + ATP [cytosol] + L-Arginine [extracellular space] => ADP [cytosol] + Phosphate [cytosol] + L-Arginine [cytosol] + H+ [cytosol]

50. Hypoxanthine ion-coupled transport
   H+ [extracellular space] + HYXN [extracellular space] => H+ [cytosol] + HYXN [cytosol]

51. Dipeptide transport via ABC system (gly-pro-L), EC 3.A.1.5.-
   H2O [cytosol] + ATP [cytosol] + gly-pro-L [extracellular space] => ADP [cytosol] + Phosphate [cytosol] + H+ [cytosol] + gly-pro-L [cytosol]

52. TYRt6, EC 2.A.3.1.-
   H+ [extracellular space] + L-Tyrosine [extracellular space] => H+ [cytosol] + L-Tyrosine [cytosol]

53. M-diaminopimelic acid ABC transport (periplasm), EC 7.4.2.-
   H2O [cytosol] + ATP [cytosol] + meso-2,6-Diaminopimelate [extracellular space] => ADP [cytosol] + Phosphate [cytosol] + H+ [cytosol] + meso-2,6-Diaminopimelate [cytosol]

54. potassium transport out via proton antiport, EC 2.A.37.-.-
   H+ [cytosol] + K+ [extracellular space] => H+ [extracellular space] + K+ [cytosol]

55. folate transport via proton simport
   H+ [extracellular space] + Folate [extracellular space] => H+ [cytosol] + Folate [cytosol]

56. oligopeptide-transporting ATPase, EC 3.6.3.23, 3.A.1.5.-
   H2O [cytosol] + ATP [cytosol] + Ala-Gln [extracellular space] => ADP [cytosol] + Phosphate [cytosol] + H+ [cytosol] + Ala-Gln [cytosol]

57. Dipeptide transport via ABC system (met-ala), EC 3.A.1.5.-
   H2O [cytosol] + ATP [cytosol] + met-L-ala-L [extracellular space] => ADP [cytosol] + Phosphate [cytosol] + H+ [cytosol] + met-L-ala-L [cytosol]

58. Dipeptide transport via ABC system (gly-asn), EC 3.A.1.5.-
   H2O [cytosol] + ATP [cytosol] + gly-asn-L [extracellular space] => ADP [cytosol] + Phosphate [cytosol] + H+ [cytosol] + gly-asn-L [cytosol]

59. oligopeptide-transporting ATPase, EC 3.6.3.23, 3.A.1.5.-
   H2O [cytosol] + ATP [cytosol] + Ala-His [extracellular space] => ADP [cytosol] + Phosphate [cytosol] + H+ [cytosol] + Ala-His [cytosol]

60. thiamine transport via ABC system, EC 7.6.2.p
   H2O [cytosol] + ATP [cytosol] + Thiamin [extracellular space] => ADP [cytosol] + Phosphate [cytosol] + H+ [cytosol] + Thiamin [cytosol]

61. PHEt6, EC 2.A.3.1.-
   L-Phenylalanine [extracellular space] + H+ [extracellular space] => L-Phenylalanine [cytosol] + H+ [cytosol]

62. 1,2 diacylglycerol transport via flipping (periplasm to cytoplasm, n-C18:0)
   1,2-Diacyl-sn-glycerol dioctadecanoyl [extracellular space] => 1,2-Diacyl-sn-glycerol dioctadecanoyl [cytosol]

63. Reduced glutathione via ABC system (periplasm), EC 7.4.2.i
   H2O [cytosol] + ATP [cytosol] + GSH [extracellular space] => ADP [cytosol] + Phosphate [cytosol] + GSH [cytosol] + H+ [cytosol]

64. 2-Aminoethylphosphonate transport via ABC system
   H2O [cytosol] + ATP [cytosol] + Ciliatine [extracellular space] => Ciliatine [cytosol] + ADP [cytosol] + Phosphate [cytosol] + H+ [cytosol]

65. D-alanyl-D-alanine (DalaDala) transport via ABC system (periplasm), EC 3.6.3.23
   H2O [cytosol] + ATP [cytosol] + Ala-Ala [extracellular space] => ADP [cytosol] + Phosphate [cytosol] + H+ [cytosol] + Ala-Ala [cytosol]

66. Chloride/proton antiport
   H+ [cytosol] + 2 Cl- [extracellular space] => H+ [extracellular space] + 2 Cl- [cytosol]

67. TRANS-RXNBWI-115525
   H+ [cytosol] + fe3 [extracellular space] => H+ [extracellular space] + fe3 [cytosol]

68. Transport of Fe2+
   H+ [extracellular space] + Fe2+ [extracellular space] => H+ [cytosol] + Fe2+ [cytosol]

69. zinc transport via ABC system, EC 3.A.1.15.-, 7.2.2.s
   Zn2+ [extracellular space] + H2O [cytosol] + ATP [cytosol] => Zn2+ [cytosol] + ADP [cytosol] + Phosphate [cytosol] + H+ [cytosol]
   Genes: CUX97017.1 or CUX97016.1

70. zinc (Zn+2) transport via diffusion (extracellular to periplasm)
   Zn2+ [cytosol] => Zn2+ [extracellular space]

71. magnesium transport in/out via permease (no H+), EC 1.A.35.-.-
   Mg [cytosol] <=> Mg [extracellular space]
   Genes: CUX97114.1

72. Mg2+-importing ATPase, EC 3.6.3.2, 7.2.2.m
   H2O [cytosol] + ATP [cytosol] + Mg [extracellular space] => ADP [cytosol] + Phosphate [cytosol] + H+ [cytosol] + Mg [cytosol]

73. magnesium (Mg+2) transport in/out via proton antiport (periplasm)
   2 H+ [cytosol] + Mg [extracellular space] => 2 H+ [extracellular space] + Mg [cytosol]

74. cytochrome-aa oxidase (2 protons translocated)
   cytochrome-aa-red [cytosol] + 0.5 O2 [cytosol] + 4 H+ [cytosol] => cytochrome-aa-ox [cytosol] + H2O [cytosol] + 2 H+ [extracellular space]

75. cytochrome-aa reductase (menaquinol: 2 protons)
   Menaquinol 8 [cytosol] + cytochrome-aa-ox [cytosol] => 2 H+ [extracellular space] + Menaquinone 8 [cytosol] + cytochrome-aa-red [cytosol]

Subsystem: Transport